One subsystem of NT5014 (franciscozorrilla/melanie_screen_GEMs), a genome-scale metabolic model of an organism or community that the file does not name: 6 reactions and 6 genes.
The model file names no subsystems; reactions are grouped by the subsystem or pathway that their identifiers have in BiGG, VMH, KEGG or MetaCyc, so a group may be only a fragment of its pathway.

reaction | equation | compartment | EC | gene rule | PMID
Acetyl CoA C acyltransferase  decanoyl CoA | Acetyl-CoA + Decanoyl CoA ⇌ 3-Oxododecanoyl-CoA + CoA | cytosol | 2.3.1.16 | - | -
Acetyl CoA C acyltransferase  dodecanoyl CoA | Acetyl-CoA + Dodecanoyl CoA n C120CoA ⇌ 3-Oxotetradecanoyl-CoA + CoA | cytosol | - | - | -
Acyl CoA dehydrogenase  2 methylbutnoyl CoA | O2 + 2 2-Methylbutanoyl-CoA → 2 H2O + 2 Trans-2-Methylbut-2-enoyl-CoA | cytosol | 1.3.99.2 | - | -
Acyl CoA dehydrogenase  decanoyl CoA | NAD+ + Decanoyl CoA ⇌ Trans-Dec-2-enoyl-CoA + H+ + NADH | cytosol | 1.1.1, 1.3.99.3 | NZ_DS499579_1_214 or NZ_DS499580_1_288 | -
Acyl CoA dehydrogenase  dodecanoyl CoA | NAD+ + Dodecanoyl CoA n C120CoA ⇌ H+ + NADH + Trans Dodec 2 enoyl CoA | cytosol | - | NZ_DS499579_1_214 or NZ_DS499580_1_288 | -
B-ketoacyl synthetase (n-C14:0) | Acetyl-CoA + 17 H+ + 6 Malonyl-CoA + 12 NADPH → 6 CO2 + 7 CoA + 5 H2O + 12 NADP+ + Tetradecanoate (n-C14:0) | cytosol | 2.3.1.41 | NZ_DS499580_1_22 or (NZ_DS499577_1_403 and NZ_DS499577_1_63 and NZ_DS499580_1_22) or (NZ_DS499577_1_403 and NZ_DS499577_1_63 and NZ_DS499580_1_22 and NZ_DS499581_1_93) | -

Subsystem: Lipids